# Arginine biosynthesis - Amycolatopsis sp. AA4
KEGG pathway amyc00220
Organism: Amycolatopsis sp. AA4 (Prokaryotes > Bacteria > Actinomycetota > Amycolatopsis)
The steps and any description are KEGG's general ones. This genome's genes are matched to them by orthology.
Class: Metabolism > Amino acid metabolism

Ornithine biosynthesis, glutamate => ornithine (module M00028, complete in this genome)
(1) L-Glutamate => N-Acetyl-L-glutamate. Acetyl-CoA + L-Glutamate <=> CoA + N-Acetyl-L-glutamate (R00259, EC 2.3.1.1). Catalysed by amino-acid N-acetyltransferase: CU254_24785; glutamate N-acetyltransferase / amino-acid N-acetyltransferase: CU254_22475; N-acetylglutamate synthase: CU254_03590.
(2) N-Acetyl-L-glutamate => N-Acetyl-L-glutamate 5-phosphate. ATP + N-Acetyl-L-glutamate <=> ADP + N-Acetyl-L-glutamate 5-phosphate (R02649, EC 2.7.2.8). Catalysed by acetylglutamate kinase: argB (CU254_22470).
(3) N-Acetyl-L-glutamate 5-phosphate => N-Acetyl-L-glutamate 5-semialdehyde. N-Acetyl-L-glutamate 5-semialdehyde + Orthophosphate + NADP+ <=> N-Acetyl-L-glutamate 5-phosphate + NADPH + H+ (R03443, EC 1.2.1.38). Catalysed by N-acetyl-gamma-glutamyl-phosphate reductase: CU254_22480.
(4) N-Acetyl-L-glutamate 5-semialdehyde => N-Acetylornithine. N-Acetylornithine + 2-Oxoglutarate <=> N-Acetyl-L-glutamate 5-semialdehyde + L-Glutamate (R02283, EC 2.6.1.11). Catalysed by acetylornithine/N-succinyldiaminopimelate aminotransferase: CU254_22465.
(5) N-Acetylornithine => L-Ornithine. N-Acetylornithine + H2O <=> Acetate + L-Ornithine (R00669, EC 3.5.1.16). Catalysed by acetylornithine deacetylase: CU254_20660. Alternatively: N-Acetylornithine + L-Glutamate <=> L-Ornithine + N-Acetyl-L-glutamate (R02282, EC 2.3.1.35). Catalysed by glutamate N-acetyltransferase / amino-acid N-acetyltransferase: CU254_22475.

Ornithine-ammonia cycle (module M00978, complete in this genome)
(1) Ammonia => L-Glutamine. ATP + L-Glutamate + Ammonia <=> ADP + Orthophosphate + L-Glutamine (R00253, EC 6.3.1.2). Catalysed by glutamine synthetase: CU254_09355, glnA (CU254_04470), glnA (CU254_04735), CU254_10775, CU254_07365.
(2) L-Glutamine => Carbamoyl phosphate. 2 ATP + L-Glutamine + HCO3- + H2O <=> 2 ADP + Orthophosphate + L-Glutamate + Carbamoyl phosphate (R00575, EC 6.3.5.5). Catalysed by carbamoyl-phosphate synthase large subunit: carB (CU254_11495); carbamoyl-phosphate synthase small subunit: CU254_11490.
(3) Carbamoyl phosphate => L-Citrulline. Carbamoyl phosphate + L-Ornithine <=> Orthophosphate + L-Citrulline (R01398, EC 2.1.3.3). Catalysed by ornithine carbamoyltransferase: argF (CU254_22460).
(4) L-Citrulline => N-(L-Arginino)succinate. ATP + L-Citrulline + L-Aspartate <=> AMP + Diphosphate + N-(L-Arginino)succinate (R01954, EC 6.3.4.5). Catalysed by argininosuccinate synthase: CU254_22450, CU254_29940.
(5) N-(L-Arginino)succinate => L-Arginine. N-(L-Arginino)succinate <=> Fumarate + L-Arginine (R01086, EC 4.3.2.1). Catalysed by argininosuccinate lyase: argH (CU254_22445).
(6) L-Arginine => CO2 + Ammonia. L-Arginine + 2 H2O <=> L-Ornithine + CO2 + 2 Ammonia (R13308, EC 3.5.3.27). Catalysed by arginine dihydrolase: CU254_01455.

Further reactions
  N-Acetyl-L-citrulline => L-Citrulline. N-Acetyl-L-citrulline + H2O <=> Acetate + L-Citrulline (R09107, EC 3.5.1.16). Catalysed by acetylornithine deacetylase: CU254_20660.
  L-Arginine => L-Ornithine + Urea. L-Arginine + H2O <=> L-Ornithine + Urea (R00551, EC 3.5.3.1). Catalysed by arginase: CU254_07200, CU254_13195.
  L-Glutamate <=> Ammonia. L-Glutamate + NAD+ + H2O <=> 2-Oxoglutarate + Ammonia + NADH + H+ (R00243, EC 1.4.1.2, 1.4.1.3). Catalysed by glutamate dehydrogenase (NAD(P)+): CU254_17935; glutamate dehydrogenase: CU254_27615.
  L-Glutamate <=> Ammonia. L-Glutamate + NADP+ + H2O <=> 2-Oxoglutarate + Ammonia + NADPH + H+ (R00248, EC 1.4.1.3, 1.4.1.4). Catalysed by glutamate dehydrogenase (NAD(P)+): CU254_17935; glutamate dehydrogenase (NADP+): CU254_19915.
  L-Arginine <=> L-Citrulline. L-Arginine + H2O <=> L-Citrulline + Ammonia (R00552, EC 3.5.3.6). Catalysed by arginine deiminase: CU254_40055.
  L-Glutamine => Ammonia. L-Glutamine + H2O <=> L-Glutamate + Ammonia (R00256, EC 3.5.1.2, 6.3.5.5). Catalysed by carbamoyl-phosphate synthase large subunit: carB; carbamoyl-phosphate synthase small subunit: CU254_11490; phosphoribosylformylglycinamidine synthase subunit PurQ / glutaminase: CU254_37720.
  Urea <=> Urea-1-carboxylate. ATP + Urea + HCO3- <=> ADP + Orthophosphate + Urea-1-carboxylate (R00774, EC 6.3.4.6). Catalysed by urea/guanidine carboxylase: CU254_12420, CU254_12360.
  Urea-1-carboxylate => CO2. Urea-1-carboxylate + H2O <=> 2 CO2 + 2 Ammonia (R00005, EC 3.5.1.54). Catalysed by allophanate hydrolase: CU254_24740.
  Urea => Ammonia + HCO3-. Urea + 2 H2O <=> HCO3- + 2 Ammonia (R13420, EC 3.5.1.5). Catalysed by urease subunit alpha: CU254_35005; urease subunit beta: CU254_35010; urease subunit gamma: CU254_35015.
  2-Oxoglutarate => L-Glutamate. L-Aspartate + 2-Oxoglutarate <=> Oxaloacetate + L-Glutamate (R00355, EC 2.6.1.1). Catalysed by aspartate aminotransferase: CU254_42120.

Modules complete in this genome
  Ornithine biosynthesis, glutamate => ornithine (M00028)
  Arginine biosynthesis, ornithine => arginine (M00844)
  Ornithine-ammonia cycle (M00978)
